One subsystem of 2702.442 (emmamglass/bacterialvaginosis_interactions), a genome-scale metabolic model of Gardnerella vaginalis: 8 reactions and 7 genes.
The model file names no subsystems; reactions are grouped by the subsystem or pathway that their identifiers have in BiGG, VMH, KEGG or MetaCyc, so a group may be only a fragment of its pathway.
Identifiers like gvh:HMPREF9231_0569 are KEGG genes, often of other species, which seem to stand in for this genome's matching genes.

1. Thiamin Hydrolase, EC 3.5.99.2
   Toxopyrimidine + 4-Methyl-5--2-hydroxyethyl-thiazole -> H2O + Thiamin  (cytosol)
   Genes: gvh:HMPREF9231_0569

2. Thiamine Pyrophosphokinase, EC 2.7.6.2
   Thiamin + ATP <-> TPP + AMP + H+  (cytosol)
   Genes: gvg:HMPREF0421_21167

3. Thiamin Diphosphate Phosphohydrolase, EC 3.6.1.15
   H2O + TPP <-> Phosphate + H+ + Thiamine phosphate  (cytosol)
   Genes: psuu:Psuf_007680

4. Rxnqt-4191.D, EC 3.1.3.-, 3.1.3.100, 3.1.3.2
   Thiamine phosphate + H2O -> Phosphate + H+ + Thiamin  (cytosol)
   Genes: psuu:Psuf_007680

5. Hydroxyethylthiazole Kinase, EC 2.7.1.50
   ATP + 4-Methyl-5--2-hydroxyethyl-thiazole <-> 4-Methyl-5--2-phosphoethyl-thiazole + ADP + H+  (cytosol)
   Genes: gvh:HMPREF9231_0090 or gvg:HMPREF0421_20554

6. glycine oxidase, EC 1.4.3.19
   Glycine -> Iminoglycine + 2 H+  (cytosol)
   Genes: gvg:HMPREF0421_20253

7. Hydroxymethylpyrimidine Kinase (Phosphorylating), EC 2.7.1.49
   ATP + Toxopyrimidine <-> ADP + H+ + 4-Amino-5-phosphomethyl-2-methylpyrimidine  (cytosol)
   Genes: gvg:HMPREF0421_20209

8. Hydroxymethylpyrimidine Phosphokinase, EC 2.7.4.7
   4-Amino-5-phosphomethyl-2-methylpyrimidine + ATP <-> 4-Amino-2-methyl-5-diphosphomethylpyrimidine + ADP  (cytosol)
   Genes: gvg:HMPREF0421_20209

Genes: gvg:HMPREF0421_21167, gvh:HMPREF9231_0569, gvh:HMPREF9231_0090, gvg:HMPREF0421_20554, gvg:HMPREF0421_20253, gvg:HMPREF0421_20209, psuu:Psuf_007680

Subsystem: Thiamine metabolism